# Cardiolipin Biosynthesis CL(i-13:0/i-20:0/a-25:0/i-19:0) (SMP0059607, PW060546)

Organism: Homo sapiens
Category: Disease

## Steps
1. NADH + Dihydroxyacetone phosphate + Hydrogen Ion => NAD + Glycerol 3-phosphate; catalysed by Glycerol-3-phosphate dehydrogenase [NAD(+)], cytoplasmic (GPD1)
2. Isotridecanoyl-CoA + Glycerol 3-phosphate => Coenzyme A + LPA(i-13:0/0:0); catalysed by Glycerol-3-phosphate acyltransferase 1, mitochondrial (GPAM)
3. LPA(i-13:0/0:0) + Isoeicosanoyl-CoA => Coenzyme A + PA(i-13:0/i-20:0); catalysed by 1-acyl-sn-glycerol-3-phosphate acyltransferase epsilon (AGPAT5)
4. Cytidine triphosphate + PA(i-13:0/i-20:0) => CDP-DG(i-13:0/i-20:0) + Pyrophosphate; catalysed by Phosphatidate cytidylyltransferase 2 (CDS2); EC 2.7.7.41
5. CDP-DG(i-13:0/i-20:0) + Glycerol 3-phosphate => Cytidine monophosphate + PGP(i-13:0/i-20:0); catalysed by CDP-diacylglycerol--glycerol-3-phosphate 3-phosphatidyltransferase, mitochondrial (PGS1); EC 2.7.8.5
6. Water + PGP(i-13:0/i-20:0) => PG(i-13:0/i-20:0) + Phosphate; catalysed by Phosphatidylglycerophosphatase and protein-tyrosine phosphatase 1 (PTPMT1)
7. PG(i-13:0/i-20:0) + CDP-DG(a-25:0/i-19:0) => Cytidine monophosphate + CL(i-13:0/i-20:0/a-25:0/i-19:0); catalysed by Cardiolipin synthase (CRLS1)

## Linked pathways
Glycolysis via Dihydroxyacetone phosphate

## Proteins
Phosphatidate cytidylyltransferase 2 (CDS2, O95674); Cardiolipin synthase (CRLS1, Q9UJA2); CDP-diacylglycerol--glycerol-3-phosphate 3-phosphatidyltransferase, mitochondrial (PGS1, Q32NB8); Glycerol-3-phosphate acyltransferase 1, mitochondrial (GPAM, Q9HCL2); Glycerol-3-phosphate dehydrogenase [NAD(+)], cytoplasmic (GPD1, P21695); Phosphatidylglycerophosphatase and protein-tyrosine phosphatase 1 (PTPMT1, Q8WUK0); 1-acyl-sn-glycerol-3-phosphate acyltransferase epsilon (AGPAT5, Q9NUQ2)

## Metabolites
CDP-DG(a-25:0/i-19:0); CDP-DG(i-13:0/i-20:0); CL(i-13:0/i-20:0/a-25:0/i-19:0); Coenzyme A; Cytidine monophosphate; Cytidine triphosphate; Dihydroxyacetone phosphate; Glycerol 3-phosphate; Hydrogen Ion; Isoeicosanoyl-CoA; Isotridecanoyl-CoA; LPA(i-13:0/0:0); NAD; NADH; PA(i-13:0/i-20:0); PG(i-13:0/i-20:0); PGP(i-13:0/i-20:0); Phosphate; Pyrophosphate; Water

## Description
Cardiolipin (CL) is an important component of the inner mitochondrial membrane where it constitutes about 20% of the total lipid composition. It is essential for the optimal function of numerous enzymes that are involved in mitochondrial energy metabolism. (Wikipedia) Cardiolipin biosynthesis occurs mainly in the mitochondria, but there also exists an alternative synthesis route for CDP-diacylglycerol that takes place in the endoplasmic reticulum. This second route may supplement this pathway. All membrane-localized enzymes are coloured dark green in the image. First, dihydroxyacetone phosphate (or glycerone phosphate) from glycolysis is used by the cytosolic enzyme glycerol-3-phosphate dehydrogenase [NAD(+)] to synthesize sn-glycerol 3-phosphate. Second, the mitochondrial outer membrane enzyme glycerol-3-phosphate acyltransferase esterifies an acyl-group to the sn-1 position of sn-glycerol 3-phosphate to form 1-acyl-sn-glycerol 3-phosphate (lysophosphatidic acid or LPA). Third, the enzyme 1-acyl-sn-glycerol-3-phosphate acyltransferase converts LPA into phosphatidic acid (PA or 1,2-diacyl-sn-glycerol 3-phosphate) by esterifying an acyl-group to the sn-2 position of the glycerol backbone. PA is then transferred to the inner mitochondrial membrane to continue cardiolipin synthesis. Fourth, magnesium-dependent phosphatidate cytidylyltransferase catalyzes the conversion of PA into CDP-diacylglycerol. Fifth, CDP-diacylglycerol--glycerol-3-phosphate 3-phosphatidyltransferase synthesizes phosphatidylglycerophosphate (PGP). Sixth, phosphatidylglycerophosphatase and protein-tyrosine phosphatase dephosphorylates PGP to form phosphatidylglycerol (PG). Last, cardiolipin synthase catalyzes the synthesis of cardiolipin by transferring a phosphatidyl group from a second CDP-diacylglycerol to PG. It requires a divalent metal cation cofactor. Newly synthesized cardiolipins undergo remodeling, a process carried out by the enzyme tafazzin. A mutated tafazzin gene disrupts this post-synthetic remodeling and causes Barth syndrome (BTHS), an X-linked human disease (PMID: 16973164). BTHS patients seem to lack acyl specificity and consequently, many potential cardiolipin species can exist (PMID: 16226238).

## References
PMID 16678169, PMID 21173190, PMID 22409430, PMID 18238778, PMID 16460752, PMID 24549054, PMID 7772607, PMID 14702039, PMID 17974005